One subsystem of BF_SR_Cellulose (itsamit/BovineGut), a genome-scale metabolic model of an organism or community that the file does not name: 5 reactions and 3 genes.
The model file names no subsystems; reactions are grouped by the subsystem or pathway that their identifiers have in BiGG, VMH, KEGG or MetaCyc, so a group may be only a fragment of its pathway.

- 5-(2'-Formylethyl)-4,6-dihydroxypicolinate + H2O + NADP <-> 5-(2'-Carboxyethyl)-4,6-dihydroxypicolinate + NADPH + 2 H+ in the c0sr. rxn03366 (EC 1.2.1.-), encoded by fig|6666666.1104745.peg.569.
- H2O + NAD + 5-(2'-Formylethyl)-4,6-dihydroxypicolinate <-> NADH + 2 H+ + 5-(2'-Carboxyethyl)-4,6-dihydroxypicolinate in the c0sr. rxn03365 (EC 1.2.1.-), encoded by fig|6666666.1104745.peg.569.
- Indole-3-acetamide + H2O -> Indoleacetate + NH3 in the c0sr. Indole-3-acetamide amidohydrolase (EC 3.5.1.4), encoded by fig|6666666.1104745.peg.2684.
- 5-(2'-Formylethyl)-4,6-dihydroxypicolinate + H2O + NADP <-> 5-(2'-Carboxyethyl)-4,6-dihydroxypicolinate + NADPH + 2 H+ in the c0bf. rxn03366 (EC 1.2.1.-), encoded by fig|6666666.1032887.peg.18.
- H2O + NAD + 5-(2'-Formylethyl)-4,6-dihydroxypicolinate <-> NADH + 2 H+ + 5-(2'-Carboxyethyl)-4,6-dihydroxypicolinate in the c0bf. rxn03365 (EC 1.2.1.-), encoded by fig|6666666.1032887.peg.18.

Genes: fig|6666666.1104745.peg.569, fig|6666666.1104745.peg.2684, fig|6666666.1032887.peg.18

Subsystem: Tryptophan metabolism